One subsystem of Model Exported from COBRA Toolbox (emilpaulitz/PCM), a genome-scale metabolic model of an organism or community that the file does not name: 4 reactions and 4 genes.

- Adenosine 5-triphosphate + H+, proton + Selenate + 0.413873 prot_Q43870 → Diphosphate, Pyrophosphate + Adenylyl selenate in the chloroplast. ATP:selenate adenylyltransferase (EC 2.7.7.4), encoded by At1g19920. Imported from aragem model, gpr from Uniprot
- Adenosine 5-triphosphate + H+, proton + Selenate + 0.39706 prot_Q9LIK9 → Diphosphate, Pyrophosphate + Adenylyl selenate in the chloroplast. ATP:selenate adenylyltransferase (EC 2.7.7.4), encoded by At3g22890. Imported from aragem model, gpr from Uniprot
- Adenosine 5-triphosphate + H+, proton + Selenate + 0.401466 prot_O23324 → Diphosphate, Pyrophosphate + Adenylyl selenate in the chloroplast. ATP:selenate adenylyltransferase (EC 2.7.7.4), encoded by At4g14680. Imported from aragem model, gpr from Uniprot
- Adenosine 5-triphosphate + H+, proton + Selenate + 0.402207 prot_Q9S7D8 → Diphosphate, Pyrophosphate + Adenylyl selenate in the chloroplast. ATP:selenate adenylyltransferase (EC 2.7.7.4), encoded by At5g43780. Imported from aragem model, gpr from Uniprot

Subsystem: MetaCyc:selenate reduction